L-lysine degradation X in an organism or community that the file does not name
Subsystem of SGB_021 (petemeng/metagenomics-best-practices), a genome-scale metabolic model of an organism or community that the file does not name. It holds 5 reactions and 5 genes.

- H+ + L-Lysine -> CO2 + Cadaverine in the cytosol. L-lysine carboxy-lyase (cadaverine-forming) (EC 4.1.1.18), encoded by SGB_021__k141_46204_9.
- 2 H+ + NADH + beta-Alanine <-> H2O + NAD + 3-Aminopropanal in the cytosol. 3-aminopropanal:NAD+ oxidoreductase (EC 1.2.1.3), encoded by SGB_021__k141_1197_15 or SGB_021__k141_40548_2 or SGB_021__k141_45155_50.
- H2O + NAD + 5-Oxopentanoate <-> 2 H+ + NADH + Glutarate in the cytosol. glutarate-semialdehyde:NAD+ oxidoreductase (EC 1.2.1.20), encoded by SGB_021__k141_1197_15 or SGB_021__k141_40548_2 or SGB_021__k141_42083_11 or SGB_021__k141_45155_50.
- H2O + NAD + 4-Aminobutanal -> 2 H+ + NADH + GABA in the cytosol. 4-aminobutanal:NAD+ 1-oxidoreductase (EC 1.2.1.3), encoded by SGB_021__k141_1197_15 or SGB_021__k141_40548_2 or SGB_021__k141_45155_50.
- 2 H2O + NAD + 1-Pyrroline -> 2 H+ + NADH + GABA in the cytosol. 1-pyrroline dehydrogenase (EC 1.2.1.19), encoded by SGB_021__k141_1197_15 or SGB_021__k141_40548_2 or SGB_021__k141_45155_50.

Genes: SGB_021__k141_46204_9, SGB_021__k141_1197_15, SGB_021__k141_40548_2, SGB_021__k141_45155_50, SGB_021__k141_42083_11